Lactobacillus delbrueckii subsp. delbrueckii strain KACC 13439 (Tjmoutinho/Lactobacillus): D-Glutamine and D-glutamate metabolism
Organism: Lactobacillus delbrueckii subsp. delbrueckii
3 reactions and 3 genes.
The model file names no subsystems; reactions are grouped by the subsystem or pathway that their identifiers have in BiGG, VMH, KEGG or MetaCyc, so a group may be only a fragment of its pathway.

1. glutamate racemase, EC 5.1.1.3
   L-Glutamate <=> D-Glutamate  (cytosol)
   Genes: 83684_._4_._peg_._455 or 83684_._4_._peg_._981

2. UDP-N-acetylmuramoyl-L-alanine:D-glutamate ligase(ADP-forming), EC 6.3.2.9
   ATP + D-Glutamate + UDP-N-acetylmuramoyl-L-alanine => ADP + Phosphate + H+ + UDP-N-acetylmuramoyl-L-alanyl-D-glutamate  (cytosol)
   Genes: 83684_._4_._peg_._674

3. UDP-N-acetylmuramate:L-alanine ligase (ADP-forming), EC 6.3.2.8
   ATP + L-Alanine + UDP-MurNAc => ADP + Phosphate + H+ + UDP-N-acetylmuramoyl-L-alanine  (cytosol)